One subsystem of filtered-Reactions.tbl (DriesClose/Validation-PaRMMoSaHN), a genome-scale metabolic model of an organism or community that the file does not name: 4 reactions and 1 gene.

reaction | equation | compartment | EC | gene rule | PMID
Glycochenodeoxycholate amidohydrolase | H2O + Glycochenodeoxycholate -> Glycine + Chenodiol | extracellular space | 3.5.1.24 | KMAKEL_06585 | -
Glycodeoxycholate amidohydrolase | H2O + Glycodeoxycholate <-> Glycine + Deoxycholate | cytosol | 3.5.1.24 | KMAKEL_06585 | -
Taurodeoxycholate amidohydrolase | H2O + Taurodeoxycholate <-> Taurine + Deoxycholate | cytosol | 3.5.1.24 | KMAKEL_06585 | -
Glycocholate amidohydrolase | H2O + Glycocholate -> Glycine + Cholate | extracellular space | 3.5.1.24 | KMAKEL_06585 | -

Subsystem: bile acids deconjugation